Organism: Rattus norvegicus
Category: Metabolic

Summary
A triglyceride (TG, triacylglycerol, TAG, or triacylglyceride) is an ester derived from glycerol and three fatty acids. Triglycerides are the main constituents of body fat in humans and other animals, as well as vegetable fat. They are also present in the blood to enable the bidirectional transference of adipose fat and blood glucose from the liver, and are a major component of human skin oils (Wikipedia). De novo biosynthesis of triglycerides is also known as the phosphatidic acid pathway, and it is mainly associated with the liver and adipose tissue. All membrane-localized enzymes are coloured dark green in the image. First, dihydroxyacetone phosphate (or glycerone phosphate) from glycolysis is used by the cytosolic enzyme glycerol-3-phosphate dehydrogenase [NAD(+)] to synthesize sn-glycerol 3-phosphate. Second, the mitochondrial outer membrane enzyme glycerol-3-phosphate acyltransferase esterifies an acyl-group to the sn-1 position of sn-glycerol 3-phosphate to form 1-acyl-sn-glycerol 3-phosphate (lysophosphatidic acid or LPA). The next three steps are localized to the endoplasmic reticulum membrane. The enzyme 1-acyl-sn-glycerol-3-phosphate acyltransferase converts LPA into phosphatidic acid (1,2-diacyl-sn-glycerol 3-phosphate) by esterifying an acyl-group to the sn-2 position of the glycerol backbone. Next, magnesium-dependent phosphatidate phosphatase catalyzes the conversion of phosphatidic acid into diacylglycerol. Last, the enzyme diacylglycerol O-acyltransferase synthesizes triacylglycerol from diacylglycerol and a fatty acyl-CoA.

Proteins
Glycerol-3-phosphate dehydrogenase [NAD(+)] (Gpd1l, D3ZAP9); Glycerol-3-phosphate acyltransferase 2, mitochondrial (Gpat2, D3ZI76); 1-acylglycerol-3-phosphate O-acyltransferase 1; Lipin 2; Diacylglycerol O-acyltransferase 1 (Dgat1, Q9ERM3)

Metabolites
Coenzyme A; DG(18:1(11Z)/20:3(8Z,11Z,14Z)/0:0); Dihomo-gamma-Linolenoyl-CoA; Dihydroxyacetone phosphate; Docosadienoyl-CoA; Glycerol 3-phosphate; Hydrogen Ion; LPA(18:1(11Z)/0:0); NAD; NADH; PA(18:1(11Z)/20:3(8Z,11Z,14Z)); Phosphate; TG(18:1(11Z)/20:3(8Z,11Z,14Z)/22:2(13Z,16Z)); Water; cis-Vaccenoyl-CoA

Reactions and transport
1. NADH + Dihydroxyacetone phosphate + Hydrogen Ion => NAD + Glycerol 3-phosphate; enzyme: Glycerol-3-phosphate dehydrogenase [NAD(+)], cytoplasmic (Gpd1l)
2. Glycerol 3-phosphate + cis-Vaccenoyl-CoA => Coenzyme A + LPA(18:1(11Z)/0:0); enzyme: Glycerol-3-phosphate acyltransferase 2, mitochondrial (Gpat2)
3. Transport: LPA(18:1(11Z)/0:0) [Mitochondrial Outer Membrane] => LPA(18:1(11Z)/0:0) [Endoplasmic Reticulum Membrane]
4. Dihomo-gamma-Linolenoyl-CoA + LPA(18:1(11Z)/0:0) => Coenzyme A + PA(18:1(11Z)/20:3(8Z,11Z,14Z)); enzyme: 1-acylglycerol-3-phosphate O-acyltransferase 1
5. Water + PA(18:1(11Z)/20:3(8Z,11Z,14Z)) => DG(18:1(11Z)/20:3(8Z,11Z,14Z)/0:0) + Phosphate; enzyme: Lipin 2
6. DG(18:1(11Z)/20:3(8Z,11Z,14Z)/0:0) + Docosadienoyl-CoA => Coenzyme A + TG(18:1(11Z)/20:3(8Z,11Z,14Z)/22:2(13Z,16Z)); enzyme: Diacylglycerol O-acyltransferase (Dgat1)

Linked pathways
Glycolysis via Dihydroxyacetone phosphate

Pathway: De Novo Triacylglycerol Biosynthesis TG(18:1(11Z)/20:3(8Z,11Z,14Z)/22:2(13Z,16Z)) (SMP0090310, PW091330)